One subsystem of P1_B6 (Mvgnu/glyclact), a genome-scale metabolic model of an organism or community that the file does not name: 157 reactions and 27 genes.
The model file names no subsystems; reactions are grouped by the subsystem or pathway that their identifiers have in BiGG, VMH, KEGG or MetaCyc, so a group may be only a fragment of its pathway.

1. 2-acyl-glycerophospho-ethanolamine acyltransferase (n-C14:0)
   2-Acyl-sn-glycero-3-phosphoethanolamine (n-C14:0) + ATP + Tetradecanoate (n-C14:0) -> AMP + Phosphatidylethanolamine (ditetradecanoyl, n-C14:0) + Diphosphate  (cytosol)
   Genes: ODOCAPHA_02794 or ODOCAPHA_04001

2. 2-acyl-glycerophospho-ethanolamine acyltransferase (n-C16:0), EC 2.3.1.40
   2-Acyl-sn-glycero-3-phosphoethanolamine (n-C16:0) + ATP + Hexadecanoate (n-C16:0) -> AMP + Phosphatidylethanolamine (dihexadecanoyl, n-C16:0) + Diphosphate  (cytosol)
   Genes: ODOCAPHA_02794 or ODOCAPHA_04001

3. 2-acyl-glycerophospho-ethanolamine acyltransferase (n-C18:0), EC 2.3.1.40
   2-Acyl-sn-glycero-3-phosphoethanolamine (n-C18:0) + ATP + Octadecanoate (n-C18:0) -> AMP + Phosphatidylethanolamine (dioctadecanoyl, n-C18:0) + Diphosphate  (cytosol)
   Genes: ODOCAPHA_02794 or ODOCAPHA_04001

4. 2-acyl-glycerophospho-ethanolamine acyltransferase (n-C18:1)
   2-Acyl-sn-glycero-3-phosphoethanolamine (n-C18:1) + ATP + Octadecenoate (n-C18:1) -> AMP + Phosphatidylethanolamine (dioctadec-11-enoyl, n-C18:1) + Diphosphate  (cytosol)
   Genes: ODOCAPHA_02794 or ODOCAPHA_04001

5. 2-acyl-glycerophospho-glycerol acyltransferase (n-C14:0)
   2-Acyl-sn-glycero-3-phosphoglycerol (n-C14:0) + ATP + Tetradecanoate (n-C14:0) -> AMP + Phosphatidylglycerol (ditetradecanoyl, n-C14:0) + Diphosphate  (cytosol)
   Genes: ODOCAPHA_02794 or ODOCAPHA_04001

6. 2-acyl-glycerophospho-glycerol acyltransferase (n-C16:0)
   2-Acyl-sn-glycero-3-phosphoglycerol (n-C16:0) + ATP + Hexadecanoate (n-C16:0) -> AMP + Phosphatidylglycerol (dihexadecanoyl, n-C16:0) + Diphosphate  (cytosol)
   Genes: ODOCAPHA_02794 or ODOCAPHA_04001

7. 2-acyl-glycerophospho-glycerol acyltransferase (n-C18:0)
   2-Acyl-sn-glycero-3-phosphoglycerol (n-C18:0) + ATP + Octadecanoate (n-C18:0) -> AMP + Phosphatidylglycerol (dioctadecanoyl, n-C18:0) + Diphosphate  (cytosol)
   Genes: ODOCAPHA_02794 or ODOCAPHA_04001

8. 2-acyl-glycerophospho-glycerol acyltransferase (n-C18:1)
   2-Acyl-sn-glycero-3-phosphoglycerol (n-C18:1) + ATP + Octadecenoate (n-C18:1) -> AMP + Phosphatidylglycerol (dioctadec-11-enoyl, n-C18:1) + Diphosphate  (cytosol)
   Genes: ODOCAPHA_02794 or ODOCAPHA_04001

9. Acyl-(acyl carrier protein):phosphate acyltransferase (C12:0)
   Dodecanoyl-ACP (n-C12:0ACP) + H+ + Phosphate -> Acyl carrier protein + Dodecanoly-phosphate (n-C12:0)  (cytosol)
   Genes: ODOCAPHA_00480 and ODOCAPHA_00484

10. Acyl-phosphate:glycerol-3-phosphate acyltransferase (C12:0)
   Dodecanoly-phosphate (n-C12:0) + Glycerol 3-phosphate -> 1-dodecanoyl-sn-glycerol 3-phosphate + H+ + Phosphate  (cytosol)
   Genes: ODOCAPHA_02996

11. 1-tetradecanoyl-sn-glycerol 3-phosphate O-acyltransferase (n-C12:0), EC 2.3.1.51
   1-dodecanoyl-sn-glycerol 3-phosphate + Dodecanoyl-ACP (n-C12:0ACP) -> Acyl carrier protein + 1,2-didodecanoyl-sn-glycerol 3-phosphate  (cytosol)
   Genes: ODOCAPHA_02964

12. CDP-diacylglycerol synthetase (n-C12:0), EC 2.7.7.41
   CTP + H+ + 1,2-didodecanoyl-sn-glycerol 3-phosphate -> CDP-1,2-didodecanoylglycerol + Diphosphate  (cytosol)
   Genes: ODOCAPHA_02795 or ODOCAPHA_03433

13. CDP-Diacylglycerol pyrophostatase (n-C12:0), EC 3.6.1.26
   CDP-1,2-didodecanoylglycerol + H2O -> CMP + 2 H+ + 1,2-didodecanoyl-sn-glycerol 3-phosphate  (cytosol)
   Genes: ODOCAPHA_04265

14. Phosphatidate phosphatase (n-C12:0)
   H2O + 1,2-didodecanoyl-sn-glycerol 3-phosphate -> 1,2-Diacyl-sn-glycerol (didodecanoyl, n-C12:0) + Phosphate  (cytosol)
   Genes: ODOCAPHA_02876

15. Diacylglycerol kinase (n-C12:0)
   1,2-Diacyl-sn-glycerol (didodecanoyl, n-C12:0) + ATP -> ADP + H+ + 1,2-didodecanoyl-sn-glycerol 3-phosphate  (cytosol)
   Genes: ODOCAPHA_04416

16. Phosphatidylglycerol synthase (n-C12:0), EC 2.7.8.5
   CDP-1,2-didodecanoylglycerol + Glycerol 3-phosphate -> CMP + H+ + Phosphatidylglycerophosphate (didodecanoyl, n-C12:0)  (cytosol)
   Genes: ODOCAPHA_02141

17. Phosphatidylglycerol phosphate phosphatase (n-C14:0), EC 3.1.3.27
   H2O + Phosphatidylglycerophosphate (didodecanoyl, n-C12:0) -> Phosphatidylglycerol (didodecanoyl, n-C12:0) + Phosphate  (cytosol)
   Genes: ODOCAPHA_01165 or ODOCAPHA_02876

18. Phosphatidylserine syntase (n-C12:0), EC 2.7.8.8
   CDP-1,2-didodecanoylglycerol + L-Serine -> CMP + H+ + Phosphatidylserine (didodecanoyl, n-C12:0)  (cytosol)
   Genes: ODOCAPHA_03687

19. Phosphatidylserine decarboxylase (n-C12:0), EC 4.1.1.65
   H+ + Phosphatidylserine (didodecanoyl, n-C12:0) -> CO2 + Phosphatidylethanolamine (didodecanoyl, n-C12:0)  (cytosol)
   Genes: ODOCAPHA_04713

20. Acylphosphatase (C12:0)
   Dodecanoly-phosphate (n-C12:0) + H2O -> Dodecanoate (n-C12:0) + 2 H+ + Phosphate  (cytosol)
   Genes: ODOCAPHA_00365

21. 2-acyl-glycerophospho-ethanolamine acyltransferase (n-C12:0)
   2-Acyl-sn-glycero-3-phosphoethanolamine (n-C12:0) + ATP + Dodecanoate (n-C12:0) -> AMP + Phosphatidylethanolamine (didodecanoyl, n-C12:0) + Diphosphate  (cytosol)
   Genes: ODOCAPHA_02794 or ODOCAPHA_04001

22. 2-acyl-glycerophospho-glycerol acyltransferase (n-C12:0)
   2-Acyl-sn-glycero-3-phosphoglycerol (n-C12:0) + ATP + Dodecanoate (n-C12:0) -> AMP + Phosphatidylglycerol (didodecanoyl, n-C12:0) + Diphosphate  (cytosol)
   Genes: ODOCAPHA_02794 or ODOCAPHA_04001

23. Acyl-(acyl carrier protein):phosphate acyltransferase (C14:1)
   H+ + Phosphate + Cis-tetradec-7-enoyl-[acyl-carrier protein] (n-C14:1) -> Acyl carrier protein + Tetradecanoyl-phosphate (n-C14:1)  (cytosol)
   Genes: ODOCAPHA_00480 and ODOCAPHA_00484

24. Acyl-phosphate:glycerol-3-phosphate acyltransferase (C14:1)
   Glycerol 3-phosphate + Tetradecanoyl-phosphate (n-C14:1) -> 1-tetradec-7-enoyl-sn-glycerol 3-phosphate + H+ + Phosphate  (cytosol)
   Genes: ODOCAPHA_02996

25. 1-tetradec-7-enoyl-sn-glycerol 3-phosphate O-acyltransferase (n-C14:1), EC 2.3.1.51
   1-tetradec-7-enoyl-sn-glycerol 3-phosphate + Cis-tetradec-7-enoyl-[acyl-carrier protein] (n-C14:1) -> Acyl carrier protein + 1,2-ditetradec-7-enoyl-sn-glycerol 3-phosphate  (cytosol)
   Genes: ODOCAPHA_02964

26. CDP-diacylglycerol synthetase (n-C14:1), EC 2.7.7.41
   CTP + H+ + 1,2-ditetradec-7-enoyl-sn-glycerol 3-phosphate -> CDP-1,2-ditetradec-7-enoylglycerol + Diphosphate  (cytosol)
   Genes: ODOCAPHA_02795 or ODOCAPHA_03433

27. CDP-Diacylglycerol pyrophostatase (n-C14:1), EC 3.6.1.26
   CDP-1,2-ditetradec-7-enoylglycerol + H2O -> CMP + 2 H+ + 1,2-ditetradec-7-enoyl-sn-glycerol 3-phosphate  (cytosol)
   Genes: ODOCAPHA_04265

28. Phosphatidate phosphatase (n-C14:1)
   H2O + 1,2-ditetradec-7-enoyl-sn-glycerol 3-phosphate -> 1,2-Diacyl-sn-glycerol (ditetradec-7-enoyl, n-C14:1) + Phosphate  (cytosol)
   Genes: ODOCAPHA_02876

29. Diacylglycerol kinase (n-C14:1)
   1,2-Diacyl-sn-glycerol (ditetradec-7-enoyl, n-C14:1) + ATP -> ADP + H+ + 1,2-ditetradec-7-enoyl-sn-glycerol 3-phosphate  (cytosol)
   Genes: ODOCAPHA_04416

30. Phosphatidylglycerol synthase (n-C14:1)
   CDP-1,2-ditetradec-7-enoylglycerol + Glycerol 3-phosphate -> CMP + H+ + Phosphatidylglycerophosphate (ditetradec-7-enoyl, n-C14:1)  (cytosol)
   Genes: ODOCAPHA_02141

31. Phosphatidylglycerol phosphate phosphatase (n-C14:1)
   H2O + Phosphatidylglycerophosphate (ditetradec-7-enoyl, n-C14:1) -> Phosphatidylglycerol (ditetradec-7-enoyl, n-C14:1) + Phosphate  (cytosol)
   Genes: ODOCAPHA_01165 or ODOCAPHA_02876

32. Phosphatidylserine syntase (n-C14:1)
   CDP-1,2-ditetradec-7-enoylglycerol + L-Serine -> CMP + H+ + Phosphatidylserine (ditetradec-7-enoyl, n-C14:1)  (cytosol)
   Genes: ODOCAPHA_03687

33. Phosphatidylserine decarboxylase (n-C14:1)
   H+ + Phosphatidylserine (ditetradec-7-enoyl, n-C14:1) -> CO2 + Phosphatidylethanolamine (ditetradec-7-enoyl, n-C14:1)  (cytosol)
   Genes: ODOCAPHA_04713

34. Acylphosphatase (C14:1)
   H2O + Tetradecanoyl-phosphate (n-C14:1) -> 2 H+ + Phosphate + Tetradecenoate (n-C14:1)  (cytosol)
   Genes: ODOCAPHA_00365

35. 2-acyl-glycerophospho-ethanolamine acyltransferase (n-C14:1)
   2-Acyl-sn-glycero-3-phosphoethanolamine (n-C14:1) + ATP + Tetradecenoate (n-C14:1) -> AMP + Phosphatidylethanolamine (ditetradec-7-enoyl, n-C14:1) + Diphosphate  (cytosol)
   Genes: ODOCAPHA_02794 or ODOCAPHA_04001

36. 2-acyl-glycerophospho-glycerol acyltransferase (n-C14:1)
   2-Acyl-sn-glycero-3-phosphoglycerol (n-C14:1) + ATP + Tetradecenoate (n-C14:1) -> AMP + Phosphatidylglycerol (ditetradec-7-enoyl, n-C14:1) + Diphosphate  (cytosol)
   Genes: ODOCAPHA_02794 or ODOCAPHA_04001

37. Acyl-(acyl carrier protein):phosphate acyltransferase (C16:1)
   H+ + Cis-hexadec-9-enoyl-[acyl-carrier protein] (n-C16:1) + Phosphate -> Acyl carrier protein + Hexadecanoyl-phosphate (n-C16:1)  (cytosol)
   Genes: ODOCAPHA_00480 and ODOCAPHA_00484

38. Acyl-phosphate:glycerol-3-phosphate acyltransferase (C16:1)
   Glycerol 3-phosphate + Hexadecanoyl-phosphate (n-C16:1) -> 1-hexadec-9-enoyl-sn-glycerol 3-phosphate + H+ + Phosphate  (cytosol)
   Genes: ODOCAPHA_02996

39. 1-hexadec-7-enoyl-sn-glycerol 3-phosphate O-acyltransferase (n-C16:1), EC 2.3.1.51
   1-hexadec-9-enoyl-sn-glycerol 3-phosphate + Cis-hexadec-9-enoyl-[acyl-carrier protein] (n-C16:1) -> Acyl carrier protein + 1,2-dihexadec-9-enoyl-sn-glycerol 3-phosphate  (cytosol)
   Genes: ODOCAPHA_02794 or ODOCAPHA_02964

40. CDP-diacylglycerol synthetase (n-C16:1), EC 2.7.7.41
   CTP + H+ + 1,2-dihexadec-9-enoyl-sn-glycerol 3-phosphate -> CDP-1,2-dihexadec-9-enoylglycerol + Diphosphate  (cytosol)
   Genes: ODOCAPHA_02795 or ODOCAPHA_03433

41. CDP-Diacylglycerol pyrophostatase (n-C16:1), EC 3.6.1.26
   CDP-1,2-dihexadec-9-enoylglycerol + H2O -> CMP + 2 H+ + 1,2-dihexadec-9-enoyl-sn-glycerol 3-phosphate  (cytosol)
   Genes: ODOCAPHA_04265

42. Phosphatidate phosphatase (n-C16:1)
   H2O + 1,2-dihexadec-9-enoyl-sn-glycerol 3-phosphate -> 1,2-Diacyl-sn-glycerol (dihexadec-9-enoyl, n-C16:1) + Phosphate  (cytosol)
   Genes: ODOCAPHA_02876

43. Diacylglycerol kinase (n-C16:1)
   1,2-Diacyl-sn-glycerol (dihexadec-9-enoyl, n-C16:1) + ATP -> ADP + H+ + 1,2-dihexadec-9-enoyl-sn-glycerol 3-phosphate  (cytosol)
   Genes: ODOCAPHA_04416

44. Phosphatidylglycerol synthase (n-C16:1), EC 2.7.8.5
   CDP-1,2-dihexadec-9-enoylglycerol + Glycerol 3-phosphate -> CMP + H+ + Phosphatidylglycerophosphate (dihexadec-9-enoyl, n-C16:1)  (cytosol)
   Genes: ODOCAPHA_02141

45. Phosphatidylglycerol phosphate phosphatase (n-C16:1), EC 3.1.3.27
   H2O + Phosphatidylglycerophosphate (dihexadec-9-enoyl, n-C16:1) -> Phosphatidylglycerol (dihexadec-9-enoyl, n-C16:1) + Phosphate  (cytosol)
   Genes: ODOCAPHA_01165 or ODOCAPHA_02876

46. Phosphatidylserine syntase (n-C16:1), EC 2.7.8.8
   CDP-1,2-dihexadec-9-enoylglycerol + L-Serine -> CMP + H+ + Phosphatidylserine (dihexadec-9-enoyl, n-C16:1)  (cytosol)
   Genes: ODOCAPHA_03687

47. Phosphatidylserine decarboxylase (n-C16:1), EC 4.1.1.65
   H+ + Phosphatidylserine (dihexadec-9-enoyl, n-C16:1) -> CO2 + Phosphatidylethanolamine (dihexadec-9enoyl, n-C16:1)  (cytosol)
   Genes: ODOCAPHA_04713

48. Acylphosphatase (C16:1)
   H2O + Hexadecanoyl-phosphate (n-C16:1) -> 2 H+ + Hexadecenoate (n-C16:1) + Phosphate  (cytosol)
   Genes: ODOCAPHA_00365

49. 2-acyl-glycerophospho-ethanolamine acyltransferase (n-C16:1)
   2-Acyl-sn-glycero-3-phosphoethanolamine (n-C16:1) + ATP + Hexadecenoate (n-C16:1) -> AMP + Phosphatidylethanolamine (dihexadec-9enoyl, n-C16:1) + Diphosphate  (cytosol)
   Genes: ODOCAPHA_02794 or ODOCAPHA_04001

50. 2-acyl-glycerophospho-glycerol acyltransferase (n-C16:1)
   2-Acyl-sn-glycero-3-phosphoglycerol (n-C16:1) + ATP + Hexadecenoate (n-C16:1) -> AMP + Phosphatidylglycerol (dihexadec-9-enoyl, n-C16:1) + Diphosphate  (cytosol)
   Genes: ODOCAPHA_02794 or ODOCAPHA_04001

51. Aldose reductase (acetol)
   Acetol cytosol + H+ + NADH -> (R)-Propane-1,2-diol + NAD+  (cytosol)
   Genes: ODOCAPHA_04294

52. Glycerophosphodiester phosphodiesterase (Glycerophosphocholine), EC 3.1.4.2, 3.1.4.46
   Sn-Glycero-3-phosphocholine + H2O -> Choline + Glycerol 3-phosphate + H+  (cytosol)
   Genes: ODOCAPHA_01515

53. Glycerol-3-phosphate acyltransferase (C12:0), EC 2.3.1.15
   Dodecanoyl-ACP (n-C12:0ACP) + Glycerol 3-phosphate -> 1-dodecanoyl-sn-glycerol 3-phosphate + Acyl carrier protein  (cytosol)
   Genes: ODOCAPHA_04417 or (ODOCAPHA_00484 and ODOCAPHA_04417)

54. Glycerol-3-phosphate acyltransferase (C14:1), EC 2.3.1.15
   Glycerol 3-phosphate + Cis-tetradec-7-enoyl-[acyl-carrier protein] (n-C14:1) -> 1-tetradec-7-enoyl-sn-glycerol 3-phosphate + Acyl carrier protein  (cytosol)
   Genes: ODOCAPHA_04417 or (ODOCAPHA_00484 and ODOCAPHA_04417)

55. Glycerol-3-phosphate acyltransferase (C16:1), EC 2.3.1.15
   Glycerol 3-phosphate + Cis-hexadec-9-enoyl-[acyl-carrier protein] (n-C16:1) -> 1-hexadec-9-enoyl-sn-glycerol 3-phosphate + Acyl carrier protein  (cytosol)
   Genes: ODOCAPHA_04417 or (ODOCAPHA_00484 and ODOCAPHA_04417)

56. Phosphatidylglycerol synthase (n-C14:0)
   CDP-1,2-ditetradecanoylglycerol + Glycerol 3-phosphate -> CMP + H+ + Phosphatidylglycerophosphate (ditetradecanoyl, n-C14:0)  (cytosol)
   Genes: ODOCAPHA_02141

57. Phosphatidylglycerol phosphate phosphatase (n-C14:0)
   H2O + Phosphatidylglycerophosphate (ditetradecanoyl, n-C14:0) -> Phosphatidylglycerol (ditetradecanoyl, n-C14:0) + Phosphate  (cytosol)
   Genes: ODOCAPHA_01165 or ODOCAPHA_02876

58. Phosphatidylglycerol synthase (n-C16:0), EC 2.7.8.5
   CDP-1,2-dihexadecanoylglycerol + Glycerol 3-phosphate -> CMP + H+ + Phosphatidylglycerophosphate (dihexadecanoyl, n-C16:0)  (cytosol)
   Genes: ODOCAPHA_02141

59. Phosphatidylglycerol phosphate phosphatase (n-C16:0), EC 3.1.3.27
   H2O + Phosphatidylglycerophosphate (dihexadecanoyl, n-C16:0) -> Phosphatidylglycerol (dihexadecanoyl, n-C16:0) + Phosphate  (cytosol)
   Genes: ODOCAPHA_01165 or ODOCAPHA_02876

60. Phosphatidylglycerol synthase (n-C18:0), EC 2.7.8.5
   CDP-1,2-dioctadecanoylglycerol + Glycerol 3-phosphate -> CMP + H+ + Phosphatidylglycerophosphate (dioctadecanoyl, n-C18:0)  (cytosol)
   Genes: ODOCAPHA_02141

61. Phosphatidylglycerol phosphate phosphatase (n-C18:0), EC 3.1.3.27
   H2O + Phosphatidylglycerophosphate (dioctadecanoyl, n-C18:0) -> Phosphatidylglycerol (dioctadecanoyl, n-C18:0) + Phosphate  (cytosol)
   Genes: ODOCAPHA_01165 or ODOCAPHA_02876

62. Phosphatidylglycerol synthase (n-C18:1), EC 2.7.8.5
   CDP-1,2-dioctadec-11-enoylglycerol + Glycerol 3-phosphate -> CMP + H+ + Phosphatidylglycerophosphate (dioctadec-11-enoyl, n-C18:1)  (cytosol)
   Genes: ODOCAPHA_02141

63. Phosphatidylglycerol phosphate phosphatase (n-C18:1), EC 3.1.3.27
   H2O + Phosphatidylglycerophosphate (dioctadec-11-enoyl, n-C18:1) -> Phosphatidylglycerol (dioctadec-11-enoyl, n-C18:1) + Phosphate  (cytosol)
   Genes: ODOCAPHA_01165 or ODOCAPHA_02876

64. Glycerophosphodiester phosphodiesterase (Glycerophosphocholine), EC 3.1.4.2, 3.1.4.46
   Sn-Glycero-3-phosphocholine + H2O -> Choline + Glycerol 3-phosphate + H+  (periplasm)
   Genes: ODOCAPHA_02464

65. Glycerophosphodiester phosphodiesterase (Glycerophosphoserine), EC 3.1.4.46
   Glycerophosphoserine + H2O -> Glycerol 3-phosphate + H+ + L-Serine  (cytosol)
   Genes: ODOCAPHA_01515

66. Glycerophosphodiester phosphodiesterase (Glycerophosphoserine), EC 3.1.4.46
   Glycerophosphoserine + H2O -> Glycerol 3-phosphate + H+ + L-Serine  (periplasm)
   Genes: ODOCAPHA_02464

67. Glycerophosphodiester phosphodiesterase (Glycerophosphoinositol), EC 3.1.4.44
   Sn-Glycero-3-phospho-1-inositol + H2O -> Glycerol 3-phosphate + H+ + Myo-Inositol  (cytosol)
   Genes: ODOCAPHA_01515

68. Glycerophosphodiester phosphodiesterase (Glycerophosphoinositol), EC 3.1.4.44
   Sn-Glycero-3-phospho-1-inositol + H2O -> Glycerol 3-phosphate + H+ + Myo-Inositol  (periplasm)
   Genes: ODOCAPHA_02464

69. Lysophospholipase L2 (2-acylglycerophosphotidate, n-C12:0), EC 3.1.1.5
   2-dodecanoyl-sn-glycerol 3-phosphate + H2O -> Dodecanoate (n-C12:0) + Glycerol 3-phosphate + 2 H+  (cytosol)
   Genes: ODOCAPHA_04592

70. Lysophospholipase L2 (2-acylglycerophosphotidate, n-C14:1), EC 3.1.1.5
   2-tetradec-7-enoyl-sn-glycerol 3-phosphate + H2O -> Glycerol 3-phosphate + 2 H+ + Tetradecenoate (n-C14:1)  (cytosol)
   Genes: ODOCAPHA_04592

71. Lysophospholipase L2 (2-acylglycerophosphotidate, n-C16:1)
   2-hexadec-9-enoyl-sn-glycerol 3-phosphate + H2O -> Glycerol 3-phosphate + 2 H+ + Hexadecenoate (n-C16:1)  (cytosol)
   Genes: ODOCAPHA_04592

72. Lysophospholipase L2 (2-acylglycerophosphoethanolamine, n-C12:0)
   2-Acyl-sn-glycero-3-phosphoethanolamine (n-C12:0) + H2O -> Dodecanoate (n-C12:0) + Sn-Glycero-3-phosphoethanolamine + H+  (cytosol)
   Genes: ODOCAPHA_04592

73. Glycerophosphodiester phosphodiesterase (Glycerophosphoethanolamine), EC 3.1.4.2, 3.1.4.46
   Sn-Glycero-3-phosphoethanolamine + H2O -> Ethanolamine + Glycerol 3-phosphate + H+  (cytosol)
   Genes: ODOCAPHA_01515

74. Lysophospholipase L2 (2-acylglycerophosphoethanolamine, n-C14:1)
   2-Acyl-sn-glycero-3-phosphoethanolamine (n-C14:1) + H2O -> Sn-Glycero-3-phosphoethanolamine + H+ + Tetradecenoate (n-C14:1)  (cytosol)
   Genes: ODOCAPHA_04592

75. Lysophospholipase L2 (2-acylglycerophosphoethanolamine, n-C16:1)
   2-Acyl-sn-glycero-3-phosphoethanolamine (n-C16:1) + H2O -> Sn-Glycero-3-phosphoethanolamine + H+ + Hexadecenoate (n-C16:1)  (cytosol)
   Genes: ODOCAPHA_04592

76. Lysophospholipase L2 (2-acylglycerophosphoglycerol, n-C12:0)
   2-Acyl-sn-glycero-3-phosphoglycerol (n-C12:0) + H2O -> Dodecanoate (n-C12:0) + Glycerophosphoglycerol + H+  (cytosol)
   Genes: ODOCAPHA_04592

77. Glycerophosphodiester phosphodiesterase (Glycerophosphoglycerol), EC 3.1.4.46
   Glycerophosphoglycerol + H2O -> Glycerol 3-phosphate + Glycerol + H+  (cytosol)
   Genes: ODOCAPHA_01515

78. Lysophospholipase L2 (2-acylglycerophosphoglycerol, n-C14:1)
   2-Acyl-sn-glycero-3-phosphoglycerol (n-C14:1) + H2O -> Glycerophosphoglycerol + H+ + Tetradecenoate (n-C14:1)  (cytosol)
   Genes: ODOCAPHA_04592

79. Lysophospholipase L2 (2-acylglycerophosphoglycerol, n-C16:1)
   2-Acyl-sn-glycero-3-phosphoglycerol (n-C16:1) + H2O -> Glycerophosphoglycerol + H+ + Hexadecenoate (n-C16:1)  (cytosol)
   Genes: ODOCAPHA_04592

80. Phosphatidylglycerol phosphate phosphatase (periplasm, n-C14:0), EC 3.1.3.27
   H2O + Phosphatidylglycerophosphate (didodecanoyl, n-C12:0) -> Phosphatidylglycerol (didodecanoyl, n-C12:0) + Phosphate  (periplasm)
   Genes: ODOCAPHA_01165 or ODOCAPHA_02876

81. Cardiolipin synthase (periplasmic, n-C12:0)
   2 Phosphatidylglycerol (didodecanoyl, n-C12:0) <-> Cardiolipin (tetradodecanoyl, n-C12:0) + Glycerol  (periplasm)
   Genes: ODOCAPHA_00164 or ODOCAPHA_00436 or ODOCAPHA_02905

82. Cardiolipin hydrolase (periplasm, n-C12:0)
   Cardiolipin (tetradodecanoyl, n-C12:0) + H2O -> H+ + 1,2-didodecanoyl-sn-glycerol 3-phosphate + Phosphatidylglycerol (didodecanoyl, n-C12:0)  (periplasm)

83. Phospholipase A1 (phosphatidate, n-C12:0) (periplasm), EC 3.1.1.32
   H2O + 1,2-didodecanoyl-sn-glycerol 3-phosphate -> 2-dodecanoyl-sn-glycerol 3-phosphate + Dodecanoate (n-C12:0)  (periplasm)
   Genes: ODOCAPHA_04596

84. Phospholipase A2 (phosphatidate, n-C12:0) (periplasm), EC 3.1.1.4
   H2O + 1,2-didodecanoyl-sn-glycerol 3-phosphate -> 1-dodecanoyl-sn-glycerol 3-phosphate + Dodecanoate (n-C12:0) + H+  (periplasm)
   Genes: ODOCAPHA_04596

85. Lysophospholipase L1 (2-acylglycerophosphotidate, n-C12:0) (periplasm), EC 3.1.1.5
   1-dodecanoyl-sn-glycerol 3-phosphate + H2O -> Dodecanoate (n-C12:0) + Glycerol 3-phosphate + H+  (periplasm)
   Genes: ODOCAPHA_01262

86. Phospholipase A1 (phosphatidylglycerol, n-C12:0) (periplasm)
   H2O + Phosphatidylglycerol (didodecanoyl, n-C12:0) -> 2-Acyl-sn-glycero-3-phosphoglycerol (n-C12:0) + Dodecanoate (n-C12:0) + H+  (periplasm)
   Genes: ODOCAPHA_04596

87. Phospholipase A2 (phosphatidylglycerol, n-C12:0) (periplasm)
   H2O + Phosphatidylglycerol (didodecanoyl, n-C12:0) -> 1-Acyl-sn-glycero-3-phosphoglycerol (n-C12:0) + Dodecanoate (n-C12:0) + H+  (periplasm)
   Genes: ODOCAPHA_04596

88. Lysophospholipase L1 (2-acylglycerophosphoglycerol, n-C12:0) (periplasm)
   1-Acyl-sn-glycero-3-phosphoglycerol (n-C12:0) + H2O -> Dodecanoate (n-C12:0) + Glycerophosphoglycerol + H+  (periplasm)
   Genes: ODOCAPHA_01262

89. Glycerophosphodiester phosphodiesterase (Glycerophosphoglycerol), EC 3.1.4.46
   Glycerophosphoglycerol + H2O -> Glycerol 3-phosphate + Glycerol + H+  (periplasm)
   Genes: ODOCAPHA_02464

90. Cardiolipin synthase (periplasmic, n-C14:0)
   2 Phosphatidylglycerol (ditetradecanoyl, n-C14:0) <-> Cardiolipin (tetratetradecanoyl, n-C14:0) + Glycerol  (periplasm)
   Genes: ODOCAPHA_00164 or ODOCAPHA_00436 or ODOCAPHA_02905

91. Cardiolipin hydrolase (periplasm, n-C14:0)
   Cardiolipin (tetratetradecanoyl, n-C14:0) + H2O -> H+ + 1,2-ditetradecanoyl-sn-glycerol 3-phosphate + Phosphatidylglycerol (ditetradecanoyl, n-C14:0)  (periplasm)

92. Phosphatidate phosphatase (periplasmic, n-C14:0)
   H2O + 1,2-ditetradecanoyl-sn-glycerol 3-phosphate -> 1,2-Diacyl-sn-glycerol (ditetradecanoyl, n-C14:0) + Phosphate  (periplasm)
   Genes: ODOCAPHA_02876

93. Phospholipase A1 (phosphatidylglycerol, n-C14:0) (periplasm)
   H2O + Phosphatidylglycerol (ditetradecanoyl, n-C14:0) -> 2-Acyl-sn-glycero-3-phosphoglycerol (n-C14:0) + H+ + Tetradecanoate (n-C14:0)  (periplasm)
   Genes: ODOCAPHA_04596

94. Cardiolipin synthase (periplasmic, n-C14:1)
   2 Phosphatidylglycerol (ditetradec-7-enoyl, n-C14:1) <-> Cardiolipin (tetratetradec-7-enoyl, n-C14:1) + Glycerol  (periplasm)
   Genes: ODOCAPHA_00164 or ODOCAPHA_00436 or ODOCAPHA_02905

95. Cardiolipin hydrolase (periplasm, n-C14:1)
   Cardiolipin (tetratetradec-7-enoyl, n-C14:1) + H2O -> H+ + 1,2-ditetradec-7-enoyl-sn-glycerol 3-phosphate + Phosphatidylglycerol (ditetradec-7-enoyl, n-C14:1)  (periplasm)

96. Phospholipase A1 (phosphatidate, n-C14:1) (periplasm), EC 3.1.1.32
   H2O + 1,2-ditetradec-7-enoyl-sn-glycerol 3-phosphate -> 2-tetradec-7-enoyl-sn-glycerol 3-phosphate + Tetradecenoate (n-C14:1)  (periplasm)
   Genes: ODOCAPHA_04596

97. Phospholipase A2 (phosphatidate, n-C14:1) (periplasm), EC 3.1.1.4
   H2O + 1,2-ditetradec-7-enoyl-sn-glycerol 3-phosphate -> 1-tetradec-7-enoyl-sn-glycerol 3-phosphate + H+ + Tetradecenoate (n-C14:1)  (periplasm)
   Genes: ODOCAPHA_04596

98. Lysophospholipase L1 (2-acylglycerophosphotidate, n-C14:1) (periplasm), EC 3.1.1.5
   1-tetradec-7-enoyl-sn-glycerol 3-phosphate + H2O -> Glycerol 3-phosphate + H+ + Tetradecenoate (n-C14:1)  (periplasm)
   Genes: ODOCAPHA_01262

99. Phospholipase A1 (phosphatidylglycerol, n-C14:1) (periplasm)
   H2O + Phosphatidylglycerol (ditetradec-7-enoyl, n-C14:1) -> 2-Acyl-sn-glycero-3-phosphoglycerol (n-C14:1) + H+ + Tetradecenoate (n-C14:1)  (periplasm)
   Genes: ODOCAPHA_04596

100. Phospholipase A2 (phosphatidylglycerol, n-C14:1) (periplasm)
   H2O + Phosphatidylglycerol (ditetradec-7-enoyl, n-C14:1) -> 1-Acyl-sn-glycero-3-phosphoglycerol (n-C14:1) + H+ + Tetradecenoate (n-C14:1)  (periplasm)
   Genes: ODOCAPHA_04596

101. Lysophospholipase L1 (2-acylglycerophosphoglycerol, n-C14:1) (periplasm)
   1-Acyl-sn-glycero-3-phosphoglycerol (n-C14:1) + H2O -> Glycerophosphoglycerol + H+ + Tetradecenoate (n-C14:1)  (periplasm)
   Genes: ODOCAPHA_01262

102. Cardiolipin synthase (periplasmic, n-C16:0)
   2 Phosphatidylglycerol (dihexadecanoyl, n-C16:0) <-> Cardiolipin (tetrahexadecanoyl, n-C16:0) + Glycerol  (periplasm)
   Genes: ODOCAPHA_00164 or ODOCAPHA_00436 or ODOCAPHA_02905

103. Cardiolipin hydrolase (periplasm, n-C16:0)
   Cardiolipin (tetrahexadecanoyl, n-C16:0) + H2O -> H+ + 1,2-dihexadecanoyl-sn-glycerol 3-phosphate + Phosphatidylglycerol (dihexadecanoyl, n-C16:0)  (periplasm)

104. Phosphatidate phosphatase (periplasmic, n-C16:0), EC 3.1.3.4
   H2O + 1,2-dihexadecanoyl-sn-glycerol 3-phosphate -> 1,2-Diacyl-sn-glycerol (dihexadecanoyl, n-C16:0) + Phosphate  (periplasm)
   Genes: ODOCAPHA_02876

105. Phospholipase A1 (phosphatidylglycerol, n-C16:0) (periplasm)
   H2O + Phosphatidylglycerol (dihexadecanoyl, n-C16:0) -> 2-Acyl-sn-glycero-3-phosphoglycerol (n-C16:0) + H+ + Hexadecanoate (n-C16:0)  (periplasm)
   Genes: ODOCAPHA_04596

106. Cardiolipin synthase (periplasmic, n-C16:1)
   2 Phosphatidylglycerol (dihexadec-9-enoyl, n-C16:1) <-> Cardiolipin (tetrahexadec-9-enoyl, n-C16:1) + Glycerol  (periplasm)
   Genes: ODOCAPHA_00164 or ODOCAPHA_00436 or ODOCAPHA_02905

107. Cardiolipin hydrolase (periplasm, n-C16:1)
   Cardiolipin (tetrahexadec-9-enoyl, n-C16:1) + H2O -> H+ + 1,2-dihexadec-9-enoyl-sn-glycerol 3-phosphate + Phosphatidylglycerol (dihexadec-9-enoyl, n-C16:1)  (periplasm)

108. Phospholipase A1 (phosphatidate, n-C16:1) (periplasm)
   H2O + 1,2-dihexadec-9-enoyl-sn-glycerol 3-phosphate -> 2-hexadec-9-enoyl-sn-glycerol 3-phosphate + Hexadecenoate (n-C16:1)  (periplasm)
   Genes: ODOCAPHA_04596

109. Phospholipase A2 (phosphatidate, n-C16:1) (periplasm)
   H2O + 1,2-dihexadec-9-enoyl-sn-glycerol 3-phosphate -> 1-hexadec-9-enoyl-sn-glycerol 3-phosphate + H+ + Hexadecenoate (n-C16:1)  (periplasm)
   Genes: ODOCAPHA_04596

110. Lysophospholipase L1 (2-acylglycerophosphotidate, n-C16:1) (periplasm)
   1-hexadec-9-enoyl-sn-glycerol 3-phosphate + H2O -> Glycerol 3-phosphate + H+ + Hexadecenoate (n-C16:1)  (periplasm)
   Genes: ODOCAPHA_01262

111. Phospholipase A1 (phosphatidylglycerol, n-C16:1) (periplasm)
   H2O + Phosphatidylglycerol (dihexadec-9-enoyl, n-C16:1) -> 2-Acyl-sn-glycero-3-phosphoglycerol (n-C16:1) + H+ + Hexadecenoate (n-C16:1)  (periplasm)
   Genes: ODOCAPHA_04596

112. Phospholipase A2 (phosphatidylglycerol, n-C16:1) (periplasm)
   H2O + Phosphatidylglycerol (dihexadec-9-enoyl, n-C16:1) -> 1-Acyl-sn-glycero-3-phosphoglycerol (n-C16:1) + H+ + Hexadecenoate (n-C16:1)  (periplasm)
   Genes: ODOCAPHA_04596

113. Lysophospholipase L1 (2-acylglycerophosphoglycerol, n-C16:1) (periplasm)
   1-Acyl-sn-glycero-3-phosphoglycerol (n-C16:1) + H2O -> Glycerophosphoglycerol + H+ + Hexadecenoate (n-C16:1)  (periplasm)
   Genes: ODOCAPHA_01262

114. Cardiolipin synthase (periplasmic, n-C18:0)
   2 Phosphatidylglycerol (dioctadecanoyl, n-C18:0) <-> Cardiolipin (tetraoctadecanoyl, n-C18:0) + Glycerol  (periplasm)
   Genes: ODOCAPHA_00164 or ODOCAPHA_00436 or ODOCAPHA_02905

115. Cardiolipin hydrolase (periplasm, n-C18:0)
   Cardiolipin (tetraoctadecanoyl, n-C18:0) + H2O -> H+ + 1,2-dioctadecanoyl-sn-glycerol 3-phosphate + Phosphatidylglycerol (dioctadecanoyl, n-C18:0)  (periplasm)

116. Phosphatidate phosphatase (periplasmic, n-C18:0)
   H2O + 1,2-dioctadecanoyl-sn-glycerol 3-phosphate -> 1,2-Diacyl-sn-glycerol (dioctadecanoyl, n-C18:0) + Phosphate  (periplasm)
   Genes: ODOCAPHA_02876

117. Phospholipase A1 (phosphatidylglycerol, n-C18:0) (periplasm)
   H2O + Phosphatidylglycerol (dioctadecanoyl, n-C18:0) -> 2-Acyl-sn-glycero-3-phosphoglycerol (n-C18:0) + H+ + Octadecanoate (n-C18:0)  (periplasm)
   Genes: ODOCAPHA_04596

118. Cardiolipin synthase (periplasmic, n-C18:1)
   2 Phosphatidylglycerol (dioctadec-11-enoyl, n-C18:1) <-> Cardiolipin (tetraoctadec-11-enoyl, n-C18:1) + Glycerol  (periplasm)
   Genes: ODOCAPHA_00164 or ODOCAPHA_00436 or ODOCAPHA_02905

119. Cardiolipin hydrolase (periplasm, n-C18:1)
   Cardiolipin (tetraoctadec-11-enoyl, n-C18:1) + H2O -> H+ + 1,2-dioctadec-11-enoyl-sn-glycerol 3-phosphate + Phosphatidylglycerol (dioctadec-11-enoyl, n-C18:1)  (periplasm)

120. Phosphatidate phosphatase (periplasmic, n-C18:1)
   H2O + 1,2-dioctadec-11-enoyl-sn-glycerol 3-phosphate -> 1,2-Diacyl-sn-glycerol (dioctadec-11-enoyl, n-C18:1) + Phosphate  (periplasm)
   Genes: ODOCAPHA_02876

121. Phospholipase A1 (phosphatidylglycerol, n-C18:1) (periplasm)
   H2O + Phosphatidylglycerol (dioctadec-11-enoyl, n-C18:1) -> 2-Acyl-sn-glycero-3-phosphoglycerol (n-C18:1) + H+ + Octadecenoate (n-C18:1)  (periplasm)
   Genes: ODOCAPHA_04596

122. Phosphatidylglycerol phosphate phosphatase (periplasm, n-C14:0)
   H2O + Phosphatidylglycerophosphate (ditetradecanoyl, n-C14:0) -> Phosphatidylglycerol (ditetradecanoyl, n-C14:0) + Phosphate  (periplasm)
   Genes: ODOCAPHA_01165 or ODOCAPHA_02876

123. Phosphatidylglycerol phosphate phosphatase (periplasm, n-C14:1)
   H2O + Phosphatidylglycerophosphate (ditetradec-7-enoyl, n-C14:1) -> Phosphatidylglycerol (ditetradec-7-enoyl, n-C14:1) + Phosphate  (periplasm)
   Genes: ODOCAPHA_01165 or ODOCAPHA_02876

124. Phosphatidylglycerol phosphate phosphatase (periplasm, n-C16:0), EC 3.1.3.27
   H2O + Phosphatidylglycerophosphate (dihexadecanoyl, n-C16:0) -> Phosphatidylglycerol (dihexadecanoyl, n-C16:0) + Phosphate  (periplasm)
   Genes: ODOCAPHA_01165 or ODOCAPHA_02876

125. Phosphatidylglycerol phosphate phosphatase (periplasm, n-C16:1), EC 3.1.3.27
   H2O + Phosphatidylglycerophosphate (dihexadec-9-enoyl, n-C16:1) -> Phosphatidylglycerol (dihexadec-9-enoyl, n-C16:1) + Phosphate  (periplasm)
   Genes: ODOCAPHA_01165 or ODOCAPHA_02876

126. Phosphatidylglycerol phosphate phosphatase (periplasm, n-C18:0), EC 3.1.3.27
   H2O + Phosphatidylglycerophosphate (dioctadecanoyl, n-C18:0) -> Phosphatidylglycerol (dioctadecanoyl, n-C18:0) + Phosphate  (periplasm)
   Genes: ODOCAPHA_01165 or ODOCAPHA_02876

127. Phosphatidylglycerol phosphate phosphatase (periplasm, n-C18:1), EC 3.1.3.27
   H2O + Phosphatidylglycerophosphate (dioctadec-11-enoyl, n-C18:1) -> Phosphatidylglycerol (dioctadec-11-enoyl, n-C18:1) + Phosphate  (periplasm)
   Genes: ODOCAPHA_01165 or ODOCAPHA_02876

128. Phospholipase A1 (phosphatidylethanolamine, n-C12:0) (periplasm)
   H2O + Phosphatidylethanolamine (didodecanoyl, n-C12:0) -> 2-Acyl-sn-glycero-3-phosphoethanolamine (n-C12:0) + Dodecanoate (n-C12:0) + H+  (periplasm)
   Genes: ODOCAPHA_04596

129. Phospholipase A1 (phosphatidylethanolamine, n-C14:0) (periplasm)
   H2O + Phosphatidylethanolamine (ditetradecanoyl, n-C14:0) -> 2-Acyl-sn-glycero-3-phosphoethanolamine (n-C14:0) + H+ + Tetradecanoate (n-C14:0)  (periplasm)
   Genes: ODOCAPHA_04596

130. Phospholipase A1 (phosphatidylethanolamine, n-C14:1) (periplasm)
   H2O + Phosphatidylethanolamine (ditetradec-7-enoyl, n-C14:1) -> 2-Acyl-sn-glycero-3-phosphoethanolamine (n-C14:1) + H+ + Tetradecenoate (n-C14:1)  (periplasm)
   Genes: ODOCAPHA_04596

131. Phospholipase A1 (phosphatidylethanolamine, n-C16:0) (periplasm), EC 3.1.1.32
   H2O + Phosphatidylethanolamine (dihexadecanoyl, n-C16:0) -> 2-Acyl-sn-glycero-3-phosphoethanolamine (n-C16:0) + H+ + Hexadecanoate (n-C16:0)  (periplasm)
   Genes: ODOCAPHA_04596

132. Phospholipase A1 (phosphatidylethanolamine, n-C16:1) (periplasm)
   H2O + Phosphatidylethanolamine (dihexadec-9enoyl, n-C16:1) -> 2-Acyl-sn-glycero-3-phosphoethanolamine (n-C16:1) + H+ + Hexadecenoate (n-C16:1)  (periplasm)
   Genes: ODOCAPHA_04596

133. Phospholipase A1 (phosphatidylethanolamine, n-C18:0) (periplasm), EC 3.1.1.32
   H2O + Phosphatidylethanolamine (dioctadecanoyl, n-C18:0) -> 2-Acyl-sn-glycero-3-phosphoethanolamine (n-C18:0) + H+ + Octadecanoate (n-C18:0)  (periplasm)
   Genes: ODOCAPHA_04596

134. Phospholipase A1 (phosphatidylethanolamine, n-C18:1) (periplasm)
   H2O + Phosphatidylethanolamine (dioctadec-11-enoyl, n-C18:1) -> 2-Acyl-sn-glycero-3-phosphoethanolamine (n-C18:1) + H+ + Octadecenoate (n-C18:1)  (periplasm)
   Genes: ODOCAPHA_04596

135. Phospholipase A2 (phosphatidylethanolamine, n-C12:0) (periplasm)
   H2O + Phosphatidylethanolamine (didodecanoyl, n-C12:0) -> 1-Acyl-sn-glycero-3-phosphoethanolamine (n-C12:0) + Dodecanoate (n-C12:0) + H+  (periplasm)
   Genes: ODOCAPHA_04596

136. Lysophospholipase L1 (2-acylglycerophosphoethanolamine, n-C12:0) (periplasm)
   1-Acyl-sn-glycero-3-phosphoethanolamine (n-C12:0) + H2O -> Dodecanoate (n-C12:0) + Sn-Glycero-3-phosphoethanolamine + H+  (periplasm)
   Genes: ODOCAPHA_01262

137. Glycerophosphodiester phosphodiesterase (Glycerophosphoethanolamine), EC 3.1.4.2, 3.1.4.46
   Sn-Glycero-3-phosphoethanolamine + H2O -> Ethanolamine + Glycerol 3-phosphate + H+  (periplasm)
   Genes: ODOCAPHA_02464

138. Phospholipase A2 (phosphatidylethanolamine, n-C14:1) (periplasm)
   H2O + Phosphatidylethanolamine (ditetradec-7-enoyl, n-C14:1) -> 1-Acyl-sn-glycero-3-phosphoethanolamine (n-C14:1) + H+ + Tetradecenoate (n-C14:1)  (periplasm)
   Genes: ODOCAPHA_04596

139. Lysophospholipase L1 (2-acylglycerophosphoethanolamine, n-C14:1) (periplasm)
   1-Acyl-sn-glycero-3-phosphoethanolamine (n-C14:1) + H2O -> Sn-Glycero-3-phosphoethanolamine + H+ + Tetradecenoate (n-C14:1)  (periplasm)
   Genes: ODOCAPHA_01262

140. Phospholipase A2 (phosphatidylethanolamine, n-C16:1) (periplasm)
   H2O + Phosphatidylethanolamine (dihexadec-9enoyl, n-C16:1) -> 1-Acyl-sn-glycero-3-phosphoethanolamine (n-C16:1) + H+ + Hexadecenoate (n-C16:1)  (periplasm)
   Genes: ODOCAPHA_04596

141. Lysophospholipase L1 (2-acylglycerophosphoethanolamine, n-C16:1) (periplasm)
   1-Acyl-sn-glycero-3-phosphoethanolamine (n-C16:1) + H2O -> Sn-Glycero-3-phosphoethanolamine + H+ + Hexadecenoate (n-C16:1)  (periplasm)
   Genes: ODOCAPHA_01262

142. CDP-Diacylglycerol pyrophostatase (n-C14:0), EC 3.6.1.26
   CDP-1,2-ditetradecanoylglycerol + H2O -> CMP + 2 H+ + 1,2-ditetradecanoyl-sn-glycerol 3-phosphate  (cytosol)
   Genes: ODOCAPHA_04265

143. CDP-diacylglycerol synthetase (n-C14:0), EC 2.7.7.41
   CTP + H+ + 1,2-ditetradecanoyl-sn-glycerol 3-phosphate -> CDP-1,2-ditetradecanoylglycerol + Diphosphate  (cytosol)
   Genes: ODOCAPHA_02795 or ODOCAPHA_03433

144. Phosphatidate phosphatase (n-C14:0)
   H2O + 1,2-ditetradecanoyl-sn-glycerol 3-phosphate -> 1,2-Diacyl-sn-glycerol (ditetradecanoyl, n-C14:0) + Phosphate  (cytosol)
   Genes: ODOCAPHA_02876

145. Diacylglycerol kinase (n-C14:0)
   1,2-Diacyl-sn-glycerol (ditetradecanoyl, n-C14:0) + ATP -> ADP + H+ + 1,2-ditetradecanoyl-sn-glycerol 3-phosphate  (cytosol)
   Genes: ODOCAPHA_04416

146. CDP-Diacylglycerol pyrophostatase (n-C16:0), EC 3.6.1.26
   CDP-1,2-dihexadecanoylglycerol + H2O -> CMP + 2 H+ + 1,2-dihexadecanoyl-sn-glycerol 3-phosphate  (cytosol)
   Genes: ODOCAPHA_04265

147. CDP-diacylglycerol synthetase (n-C16:0), EC 2.7.7.41
   CTP + H+ + 1,2-dihexadecanoyl-sn-glycerol 3-phosphate -> CDP-1,2-dihexadecanoylglycerol + Diphosphate  (cytosol)
   Genes: ODOCAPHA_02795 or ODOCAPHA_03433

148. Phosphatidate phosphatase (n-C16:0), EC 3.1.3.4
   H2O + 1,2-dihexadecanoyl-sn-glycerol 3-phosphate -> 1,2-Diacyl-sn-glycerol (dihexadecanoyl, n-C16:0) + Phosphate  (cytosol)
   Genes: ODOCAPHA_02876

149. Diacylglycerol kinase (n-C16:0), EC 2.7.1.107
   1,2-Diacyl-sn-glycerol (dihexadecanoyl, n-C16:0) + ATP -> ADP + H+ + 1,2-dihexadecanoyl-sn-glycerol 3-phosphate  (cytosol)
   Genes: ODOCAPHA_02326 or ODOCAPHA_04416

150. CDP-Diacylglycerol pyrophostatase (n-C18:0), EC 3.6.1.26
   CDP-1,2-dioctadecanoylglycerol + H2O -> CMP + 2 H+ + 1,2-dioctadecanoyl-sn-glycerol 3-phosphate  (cytosol)
   Genes: ODOCAPHA_04265

151. CDP-diacylglycerol synthetase (n-C18:0), EC 2.7.7.41
   CTP + H+ + 1,2-dioctadecanoyl-sn-glycerol 3-phosphate -> CDP-1,2-dioctadecanoylglycerol + Diphosphate  (cytosol)
   Genes: ODOCAPHA_02795 or ODOCAPHA_03433

152. Phosphatidate phosphatase (n-C18:0)
   H2O + 1,2-dioctadecanoyl-sn-glycerol 3-phosphate -> 1,2-Diacyl-sn-glycerol (dioctadecanoyl, n-C18:0) + Phosphate  (cytosol)
   Genes: ODOCAPHA_02876

153. Diacylglycerol kinase (n-C18:0)
   1,2-Diacyl-sn-glycerol (dioctadecanoyl, n-C18:0) + ATP -> ADP + H+ + 1,2-dioctadecanoyl-sn-glycerol 3-phosphate  (cytosol)
   Genes: ODOCAPHA_04416

154. CDP-Diacylglycerol pyrophostatase (n-C18:1), EC 3.6.1.26
   CDP-1,2-dioctadec-11-enoylglycerol + H2O -> CMP + 2 H+ + 1,2-dioctadec-11-enoyl-sn-glycerol 3-phosphate  (cytosol)
   Genes: ODOCAPHA_04265

155. CDP-diacylglycerol synthetase (n-C18:1), EC 2.7.7.41
   CTP + H+ + 1,2-dioctadec-11-enoyl-sn-glycerol 3-phosphate -> CDP-1,2-dioctadec-11-enoylglycerol + Diphosphate  (cytosol)
   Genes: ODOCAPHA_02795 or ODOCAPHA_03433

156. Phosphatidate phosphatase (n-C18:1)
   H2O + 1,2-dioctadec-11-enoyl-sn-glycerol 3-phosphate -> 1,2-Diacyl-sn-glycerol (dioctadec-11-enoyl, n-C18:1) + Phosphate  (cytosol)
   Genes: ODOCAPHA_02876

157. Diacylglycerol kinase (n-C18:1)
   1,2-Diacyl-sn-glycerol (dioctadec-11-enoyl, n-C18:1) + ATP -> ADP + H+ + 1,2-dioctadec-11-enoyl-sn-glycerol 3-phosphate  (cytosol)
   Genes: ODOCAPHA_04416

Subsystem: Glycerophospholipid metabolism